Miscellaneous in Escherichia coli 2850750
Subsystem of AGORA2 Escherichia coli 2850750, a genome-scale metabolic model of Escherichia coli 2850750, version 2.01. It holds 16 reactions and 30 genes.

- ADP + beta-L-Aldose 1-phosphate <-> ADP-aldose + phosphate in the cytosol. ADP:alpha-D-aldose-1-phosphate adenylyltransferase, encoded by WP_001714263.1.
- Amide + H2O <-> R total + Ammonium in the cytosol. Amide hydrolase, encoded by EC2850750_RS23485 or WP_001295506.1.
- 2,3-bisphosphonato-D-glycerate(5-) + ATP + H+ <-> ADP + Cyclic 2,3-bisphospho-D-glycerate + phosphate in the cytosol. cyclic 2,3-diphosphoglycerate synthase, encoded by EC2850750_RS16470 or WP_001219242.1.
- L-arginine + Glyceraldehyde 3-phosphate <-> H+ + L-N2-(2-Carboxyethyl)arginine + phosphate in the cytosol. D-Glyceraldehyde 3-phosphate phosphatase, encoded by EC2850750_RS19535 or WP_000357259.1.
- CO2 + H2O <-> H+ + Bicarbonate in the cytosol. Carboxylic Acid Dissociation (EC 4.2.1.1), encoded by WP_001695387.1 or WP_000651599.1 or EC2850750_RS01705 or EC2850750_RS02850. MetaNetX MNXR2856.
- Peptidylproline-(Omega=0) <-> Peptidylproline-(Omega=180) in the cytosol. Peptidylproline Cis-Trans-Isomerase (EC 5.2.1.8), encoded by WP_000861334.1 or WP_001713951.1. Rhea 16240; KEGG R04273.
- N-Substituted-Aminoacyl-tRNA + H2O -> N-Substituted-Amino-Acid + tRNA in the cytosol. Aminoacyl-tRNA Aminoacylhydrolase (EC 3.1.1.29), encoded by EC2850750_RS22725. Rhea 54451; KEGG R04238.
- Peptide-2-[3-Carboxy-3-(Methylammonio)Propyl]-L-Histidine + S-Adenosyl-L-homocysteine + H+ <-> Peptide-2-(3-Carboxy-3-Aminopropyl)-L-Histidine + S-Adenosyl-L-methionine in the cytosol. S-Adenosyl-L-Methionine:2- (3-Carboxy-3-Aminopropyl)-L-Histidine Methyltransferase (EC 2.1.1.98), encoded by WP_000068701.1. Rhea 36422; KEGG R04481.
- 2-Hydroxymethylnaphthalene + NAD+ <-> 2-Naphthaldehyde + H+ + NADH in the cytosol. alcohol:NAD+ oxidoreductase, encoded by WP_001349988.1 or EC2850750_RS25180 or EC2850750_RS21465 or EC2850750_RS02750 or EC2850750_RS03750 or WP_000737340.1 or EC2850750_RS08160.
- 1-Hydroxymethylnaphthalene + NAD+ <-> 1-Naphthaldehyde + H+ + NADH in the cytosol. alcohol:NAD+ oxidoreductase, encoded by EC2850750_RS21465 or EC2850750_RS02750 or EC2850750_RS25180 or WP_001349988.1 or EC2850750_RS08160 or WP_000737340.1 or EC2850750_RS03750.
- H2O + Phosphate monoester <-> H+ + alcohol + phosphate in the cytosol. Orthophosphoric-monoester phosphohydrolase (alkaline optimum), encoded by WP_000114234.1.
- NAD+ + Peptide diphthamide <-> H+ + Nicotinamide + Peptide N-(ADP-D-ribosyl)diphthamide in the cytosol. NAD+:peptide-diphthamide N-(ADP-D-ribosyl)transferase, encoded by WP_000477808.1 or EC2850750_RS26035.
- Primary alcohol + NAD+ <-> Aldehyde + H+ + NADH in the cytosol. primary_alcohol:NAD+ oxidoreductase, encoded by WP_000737340.1 or EC2850750_RS08160 or EC2850750_RS03750 or EC2850750_RS02750 or EC2850750_RS21465 or EC2850750_RS25180 or WP_001349988.1.
- [Acetyl-CoA carboxylase] phosphate + H2O <-> [Acetyl-CoA carboxylase] + H+ + phosphate in the cytosol. [Acetyl-CoA carboxylase] phosphate phosphohydrolase, encoded by WP_000057871.1 or WP_000482901.1.
- Hydrogen peroxide + methanol -> formaldehyde + 2 H2O in the cytosol. Peroxidase (Multiple Substrates) (EC 1.11.1.21, 1.11.1.6, 1.11.1.7), encoded by (EC2850750_RS23410 or EC2850750_RS11310) or (EC2850750_RS23410 or WP_001714040.1). Rhea 30694; KEGG R00602; MetaNetX MNXR103159.
- Secondary alcohol + NAD+ <-> H+ + Ketone + NADH in the cytosol. Secondary_alcohol:NAD+ oxidoreductase, encoded by EC2850750_RS21465 or EC2850750_RS02750 or EC2850750_RS25180 or WP_001349988.1 or EC2850750_RS08160 or WP_000737340.1 or EC2850750_RS03750.

Genes: WP_001714263.1, EC2850750_RS23485, WP_001295506.1, EC2850750_RS16470, WP_001219242.1, EC2850750_RS19535, WP_000357259.1, WP_001695387.1, WP_000651599.1, EC2850750_RS01705, EC2850750_RS02850, WP_000861334.1, WP_001713951.1, EC2850750_RS22725, WP_000068701.1, WP_001349988.1, EC2850750_RS25180, EC2850750_RS21465, EC2850750_RS02750, EC2850750_RS03750, WP_000737340.1, EC2850750_RS08160, WP_000114234.1, WP_000477808.1, EC2850750_RS26035, WP_000057871.1, WP_000482901.1, EC2850750_RS23410, EC2850750_RS11310, WP_001714040.1